lane122s000600_bin.4.o (franciscozorrilla/soil_auxo): Murein Biosynthesis
Organism: an organism or community that the file does not name
11 reactions and 8 genes.
The model file names no subsystems; reactions are grouped by the subsystem or pathway that their identifiers have in BiGG, VMH, KEGG or MetaCyc, so a group may be only a fragment of its pathway.

1. Murein D,D-carboxypeptidase (murein5p3p) (periplasm), EC 3.4.16.4
   H2O + Two linked disacharide pentapeptide and tripeptide murein units (uncrosslinked, middle of chain) => D-Alanine + Two linked disacharide tetrapeptide and tripeptide murein units (uncrosslinked, middle of chain)  (periplasm)
   Genes: k141_166519_flag_1_multi_5_0000_len_9896_3 or k141_56076_flag_1_multi_6_0000_len_17737_2

2. Murein L,D-carboxypeptidase (murein4p3p) (periplasm), EC 3.4.17.13
   H2O + Two linked disacharide tetrapeptide and tripeptide murein units (uncrosslinked, middle of chain) => D-Alanine + Two linked disacharide tripeptide murein units (uncrosslinked, middle of chain)  (periplasm)

3. Murein polymerizing transglycosylase
   2 Undecaprenyl-diphospho-N-acetylmuramoyl-(N-acetylglucosamine)-L-ala-D-glu-meso-2,6-diaminopimeloyl-D-ala-D-ala [cytosol] => 2 H+ [cytosol] + Two linked disacharide pentapeptide murein units (uncrosslinked, middle of chain) [periplasm] + 2 Undecaprenyl diphosphate [cytosol]
   Genes: k141_118991_flag_1_multi_4_0000_len_11307_2 or k141_16121_flag_1_multi_6_0000_len_1779_2 or k141_169132_flag_1_multi_4_0000_len_15316_5 or (k141_118991_flag_1_multi_4_0000_len_11307_2 and k141_533278_flag_1_multi_2_0000_len_1785_1) or (k141_16121_flag_1_multi_6_0000_len_1779_2 and k141_533278_flag_1_multi_2_0000_len_1785_1) or (k141_169132_flag_1_multi_4_0000_len_15316_5 and k141_533278_flag_1_multi_2_0000_len_1785_1)

4. Murein crosslinking transpeptidase 1A:(A2pm->D-ala) (periplasm)
   Two linked disacharide pentapeptide murein units (uncrosslinked, middle of chain) => D-Alanine + Two disacharide linked murein units, pentapeptide crosslinked tetrapeptide (A2pm->D-ala) (middle of chain)  (periplasm)
   Genes: k141_144338_flag_1_multi_5_0000_len_7835_8 or k141_16121_flag_1_multi_6_0000_len_1779_2 or k141_169132_flag_1_multi_4_0000_len_15316_5 or k141_199860_flag_1_multi_4_0000_len_8097_5

5. Murein D,D-carboxypeptidase (murein5px4p) (periplasm), EC 3.4.16.4
   H2O + Two disacharide linked murein units, pentapeptide crosslinked tetrapeptide (A2pm->D-ala) (middle of chain) => D-Alanine + Two disacharide linked murein units, tetrapeptide corsslinked tetrapeptide (A2pm->D-ala) (middle of chain)  (periplasm)
   Genes: k141_166519_flag_1_multi_5_0000_len_9896_3 or k141_56076_flag_1_multi_6_0000_len_17737_2

6. Murein crosslinking transpeptidase 1B:(A2pm->A2pm) (periplasm)
   Two linked disacharide pentapeptide murein units (uncrosslinked, middle of chain) => D-Alanyl-D-alanine + Two disacharide linked murein units, pentapeptide corsslinked tripeptide (A2pm->A2pm) (middle of chain)  (periplasm)
   Genes: k141_16121_flag_1_multi_6_0000_len_1779_2 or k141_169132_flag_1_multi_4_0000_len_15316_5

7. Murein D,D-carboxypeptidase (murein5p5p) (periplasm), EC 3.4.16.4
   H2O + Two linked disacharide pentapeptide murein units (uncrosslinked, middle of chain) => D-Alanine + Two linked disacharide pentapeptide and tetrapeptide murein units (uncrosslinked, middle of chain)  (periplasm)
   Genes: k141_166519_flag_1_multi_5_0000_len_9896_3 or k141_56076_flag_1_multi_6_0000_len_17737_2

8. Murein D,D-carboxypeptidase (murein5p4p) (periplasm), EC 3.4.16.4
   H2O + Two linked disacharide pentapeptide and tetrapeptide murein units (uncrosslinked, middle of chain) => D-Alanine + Two linked disacharide tetrapeptide murein units (uncrosslinked, middle of chain)  (periplasm)
   Genes: k141_166519_flag_1_multi_5_0000_len_9896_3 or k141_56076_flag_1_multi_6_0000_len_17737_2

9. Murein polymerizing transglycosylase 2 (three linked units)
   Two linked disacharide pentapeptide murein units (uncrosslinked, middle of chain) [periplasm] + Undecaprenyl-diphospho-N-acetylmuramoyl-(N-acetylglucosamine)-L-ala-D-glu-meso-2,6-diaminopimeloyl-D-ala-D-ala [cytosol] => H+ [cytosol] + Three linked disacharide pentapeptide murein units (uncrosslinked, middle of chain) [periplasm] + Undecaprenyl diphosphate [cytosol]
   Genes: k141_118991_flag_1_multi_4_0000_len_11307_2 or k141_16121_flag_1_multi_6_0000_len_1779_2 or k141_169132_flag_1_multi_4_0000_len_15316_5 or (k141_118991_flag_1_multi_4_0000_len_11307_2 and k141_533278_flag_1_multi_2_0000_len_1785_1) or (k141_16121_flag_1_multi_6_0000_len_1779_2 and k141_533278_flag_1_multi_2_0000_len_1785_1) or (k141_169132_flag_1_multi_4_0000_len_15316_5 and k141_533278_flag_1_multi_2_0000_len_1785_1)

10. Murein crosslinking transpeptidase 1A:(A2pm->D-ala) (periplasm)
   Three linked disacharide pentapeptide murein units (uncrosslinked, middle of chain) => 2 D-Alanine + Three disacharide linked murein units (pentapeptide crosslinked tetrapeptide (A2pm->D-ala) tetrapeptide corsslinked tetrapeptide (A2pm->D-ala)) (middle of chain)  (periplasm)
   Genes: k141_144338_flag_1_multi_5_0000_len_7835_8 or k141_16121_flag_1_multi_6_0000_len_1779_2 or k141_169132_flag_1_multi_4_0000_len_15316_5 or k141_199860_flag_1_multi_4_0000_len_8097_5

11. Murein D,D-carboxypeptidase (murein5px4px4p) (periplasm), EC 3.4.16.4
   H2O + Three disacharide linked murein units (pentapeptide crosslinked tetrapeptide (A2pm->D-ala) tetrapeptide corsslinked tetrapeptide (A2pm->D-ala)) (middle of chain) => D-Alanine + Three disacharide linked murein units (tetrapeptide crosslinked tetrapeptide (A2pm->D-ala) & tetrapeptide corsslinked tetrapeptide (A2pm->D-ala)) (middle of chain)  (periplasm)
   Genes: k141_166519_flag_1_multi_5_0000_len_9896_3 or k141_56076_flag_1_multi_6_0000_len_17737_2

Genes: k141_144338_flag_1_multi_5_0000_len_7835_8, k141_16121_flag_1_multi_6_0000_len_1779_2, k141_169132_flag_1_multi_4_0000_len_15316_5, k141_199860_flag_1_multi_4_0000_len_8097_5, k141_166519_flag_1_multi_5_0000_len_9896_3, k141_56076_flag_1_multi_6_0000_len_17737_2, k141_118991_flag_1_multi_4_0000_len_11307_2, k141_533278_flag_1_multi_2_0000_len_1785_1